1681.0 (lanl/friendlyNets): Citrate cycle (TCA cycle)
Organism: Bifidobacterium bifidum
6 reactions and 5 genes.
The model file names no subsystems; reactions are grouped by the subsystem or pathway that their identifiers have in BiGG, VMH, KEGG or MetaCyc, so a group may be only a fragment of its pathway.

reaction | equation | compartment | EC | gene rule | PMID
Succinate:CoA ligase (ADP-forming) | ATP + CoA + Succinate -> Succinyl-CoA + ADP + Phosphate | cytosol | 6.2.1.5 | WP_053825026.1 and WP_047285895.1 | -
Isocitrate:NADP+ oxidoreductase (decarboxylating) | Isocitrate + NADP <-> NADPH + H+ + Oxalosuccinate | cytosol | 1.1.1.42 | WP_053825038.1 | -
oxalosuccinate carboxy-lyase (2-oxoglutarate-forming) | Oxalosuccinate + H+ -> CO2 + 2-Oxoglutarate | cytosol | 1.1.1.42, 4.1.1.- | WP_053825038.1 | -
isocitrate hydro-lyase (cis-aconitate-forming) | Isocitrate <-> cis-Aconitate + H2O | cytosol | 4.2.1.3 | WP_013363285.1 | -
citrate hydro-lyase (cis-aconitate-forming) | Citrate <-> H2O + cis-Aconitate | cytosol | 4.2.1.3, 4.2.1.4 | WP_013363285.1 | -
acetyl-CoA:oxaloacetate C-acetyltransferase (thioester-hydrolysing) | H2O + Acetyl-CoA + Oxaloacetate -> CoA + H+ + Citrate | cytosol | 2.3.3.1, 2.3.3.16, 2.3.3.3 | WP_014760521.1 | -

Genes: WP_053825038.1, WP_053825026.1, WP_047285895.1, WP_013363285.1, WP_014760521.1